trehalose biosynthesis V in an organism or community that the file does not name
Subsystem of bin_018 (David-Lee86/min-com-choc), a genome-scale metabolic model of an organism or community that the file does not name. It holds 3 reactions and 4 genes.

reaction | equation | compartment | EC | gene rule | PMID
RXN-4301 | a glycogen + H2O => a maltodextrin | cytosol | - | (bin_018_contig172_24701_25030_+) or (bin_018_contig172_22878_24161_+) or (bin_018_contig172_24224_24553_+) | -
(1->4)-alpha-D-glucan 1-alpha-D-glucosylmutase | a maltodextrin => a maltooligosyl-trehalose | cytosol | - | - | -
4-alpha-D-[(1->4)-alpha-D-glucano]trehalose glucanohydrolase (trehalose-producing) | a maltooligosyl-trehalose + H2O => a maltodextrin + α,α-trehalose | cytosol | - | bin_018_contig172_17035_18792_- | -

Genes: bin_018_contig172_24701_25030_+, bin_018_contig172_22878_24161_+, bin_018_contig172_24224_24553_+, bin_018_contig172_17035_18792_-